A KEGG organism pathway
Organism: Corynebacterium doosanense (Prokaryotes > Bacteria > Actinomycetota > Corynebacterium) (part 2 of 2)
The steps and any description are KEGG's general ones. This genome's genes are matched to them by orthology.

Further reactions
* Acetaldehyde <=> Acetate. Acetaldehyde + NADP+ + H2O <=> Acetate + NADPH + H+ (R00711, EC 1.2.1.-). Catalysed by aldehyde dehydrogenase: CDOO_12265.
* Succinate <=> Succinyl-CoA. Succinyl-CoA + Acetate <=> Acetyl-CoA + Succinate (R10343, EC 2.8.3.18). Catalysed by succinyl-CoA:acetate CoA-transferase: CDOO_11230.
* (S)-Malate <=> Glyoxylate. (S)-Malate + CoA <=> Acetyl-CoA + H2O + Glyoxylate (R00472, EC 2.3.3.9). Catalysed by malate synthase: CDOO_04520.
* Pyruvate <=> Phosphoenolpyruvate. ATP + Pyruvate <=> ADP + Phosphoenolpyruvate (R00200, EC 2.7.1.40). Catalysed by pyruvate kinase: CDOO_09125, CDOO_12745.
* Pyruvate <=> Acetyl-CoA. Pyruvate + CoA + NAD+ <=> Acetyl-CoA + CO2 + NADH + H+ (R00209, EC 1.2.1.104). Catalysed by pyruvate dehydrogenase E1 component: CDOO_09845; dihydrolipoyl dehydrogenase: CDOO_02200; pyruvate dehydrogenase E2 component (dihydrolipoyllysine-residue acetyltransferase): CDOO_09650.
* Succinate semialdehyde <=> Succinate. Succinate semialdehyde + NAD+ + H2O <=> Succinate + NADH + H+ (R00713, EC 1.2.1.16). Catalysed by succinate-semialdehyde dehydrogenase / glutarate-semialdehyde dehydrogenase: gabD2, CDOO_04195.
* Succinate semialdehyde <=> Succinate. Succinate semialdehyde + NADP+ + H2O <=> Succinate + NADPH + H+ (R00714, EC 1.2.1.16, 1.2.1.79). Catalysed by succinate-semialdehyde dehydrogenase / glutarate-semialdehyde dehydrogenase: gabD2, CDOO_04195.
* (S)-3-Hydroxybutanoyl-CoA <=> Acetoacetyl-CoA. (S)-3-Hydroxybutanoyl-CoA + NADP+ <=> Acetoacetyl-CoA + NADPH + H+ (R01976, EC 1.1.1.157). Catalysed by 3-hydroxybutyryl-CoA dehydrogenase: CDOO_12730.
* Oxaloacetate <=> Phosphoenolpyruvate. GTP + Oxaloacetate <=> GDP + Phosphoenolpyruvate + CO2 (R00431, EC 4.1.1.32). Catalysed by phosphoenolpyruvate carboxykinase (GTP): CDOO_12505.
* Oxaloacetate <=> Phosphoenolpyruvate. ITP + Oxaloacetate <=> IDP + Phosphoenolpyruvate + CO2 (R00726, EC 4.1.1.32). Catalysed by phosphoenolpyruvate carboxykinase (GTP): CDOO_12505.
* 2-Oxoglutarate <=> Succinyl-CoA. 2-Oxoglutarate + CoA + NAD+ <=> Succinyl-CoA + CO2 + NADH + H+ (R08549, EC 1.2.1.105). Catalysed by dihydrolipoyl dehydrogenase: CDOO_02200; multifunctional 2-oxoglutarate metabolism enzyme: kgd (CDOO_05685).
* L-Glutamate <=> L-Glutamyl-tRNA(Glu). tRNA(Glu) + L-Glutamate + ATP <=> L-Glutamyl-tRNA(Glu) + Diphosphate + AMP (R05578, EC 6.1.1.17). Catalysed by glutamyl-tRNA synthetase: CDOO_01420, CDOO_06425.
* L-Glutamyl-tRNA(Glu) <=> (S)-4-Amino-5-oxopentanoate. L-Glutamyl-tRNA(Glu) + NADPH + H+ <=> (S)-4-Amino-5-oxopentanoate + tRNA(Glu) + NADP+ (R04109, EC 1.2.1.70). Catalysed by glutamyl-tRNA reductase: CDOO_02370.
* (S)-4-Amino-5-oxopentanoate <=> 5-Aminolevulinate. 5-Aminolevulinate <=> (S)-4-Amino-5-oxopentanoate (R02272, EC 5.4.3.8). Catalysed by glutamate-1-semialdehyde 2,1-aminomutase: CDOO_02420.
* 5-Aminolevulinate <=> Porphobilinogen. 2 5-Aminolevulinate <=> Porphobilinogen + 2 H2O (R00036, EC 4.2.1.24). Catalysed by porphobilinogen synthase: CDOO_02390.
* Porphobilinogen <=> Hydroxymethylbilane. 4 Porphobilinogen + H2O <=> Hydroxymethylbilane + 4 Ammonia (R00084, EC 2.5.1.61). Catalysed by hydroxymethylbilane synthase: CDOO_02375.
* Hydroxymethylbilane <=> Uroporphyrinogen III. Hydroxymethylbilane <=> Uroporphyrinogen III + H2O (R03165, EC 4.2.1.75). Catalysed by uroporphyrinogen III methyltransferase / synthase: CDOO_02385.
* Uroporphyrinogen III <=> Precorrin 2. 2 S-Adenosyl-L-methionine + Uroporphyrinogen III <=> 2 S-Adenosyl-L-homocysteine + Precorrin 2 (R03194, EC 2.1.1.107). Catalysed by uroporphyrinogen III methyltransferase / synthase: CDOO_02385.
* Isocitrate <=> Glyoxylate. Isocitrate <=> Succinate + Glyoxylate (R00479, EC 4.1.3.1). Catalysed by isocitrate/methylisocitrate lyase: CDOO_04525.
* 3-Phospho-D-glycerate <=> 3-Phosphonooxypyruvate. 3-Phospho-D-glycerate + NAD+ <=> 3-Phosphonooxypyruvate + NADH + H+ (R01513, EC 1.1.1.95). Catalysed by D-3-phosphoglycerate dehydrogenase / 2-oxoglutarate reductase: CDOO_06365.
* D-Fructose 6-phosphate <=> D-Fructose 1,6-bisphosphate. Diphosphate + D-Fructose 6-phosphate <=> Orthophosphate + D-Fructose 1,6-bisphosphate (R00764, EC 2.7.1.90). Catalysed by ATP-dependent phosphofructokinase / diphosphate-dependent phosphofructokinase: CDOO_06240.
* D-Ribose 5-phosphate <=> 5-Phospho-alpha-D-ribose 1-diphosphate. ATP + D-Ribose 5-phosphate <=> AMP + 5-Phospho-alpha-D-ribose 1-diphosphate (R01049, EC 2.7.6.1). Catalysed by ribose-phosphate pyrophosphokinase: CDOO_04650.
* L-Serine <=> O-Acetyl-L-serine. L-Serine + Acetyl-CoA <=> O-Acetyl-L-serine + CoA (R00586, EC 2.3.1.30). Catalysed by serine O-acetyltransferase: CDOO_11185.
* Hydrogen sulfide + O-Acetyl-L-serine <=> Acetate + L-Cysteine. O-Acetyl-L-serine + Hydrogen sulfide <=> L-Cysteine + Acetate (R00897, EC 2.5.1.47). Catalysed by cysteine synthase: CDOO_11180.
* L-Serine <=> 5,10-Methylenetetrahydromethanopterin. L-Serine + 5,6,7,8-Tetrahydromethanopterin <=> 5,10-Methylenetetrahydromethanopterin + Glycine + H2O (R09099, EC 2.1.2.1). Catalysed by glycine hydroxymethyltransferase: CDOO_04840.
* 2-Phospho-D-glycerate <=> 3-Phospho-D-glycerate (R01518, EC 5.4.2.11). Catalysed by 2,3-bisphosphoglycerate-dependent phosphoglycerate mutase: gpmA (CDOO_02315).
* alpha-D-Glucose 6-phosphate <=> beta-D-Fructose 6-phosphate (R02740, EC 5.3.1.9). Catalysed by glucose-6-phosphate isomerase: CDOO_04190.
* Phenol <=> Catechol. Phenol + Oxygen + NADPH + H+ <=> Catechol + NADP+ + H2O (R00815, EC 1.14.13.7). Catalysed by phenol 2-monooxygenase (NADPH): CDOO_05295.
* 3,4-Dihydroxybenzoate <=> 3-Carboxy-cis,cis-muconate. 3,4-Dihydroxybenzoate + Oxygen <=> 3-Carboxy-cis,cis-muconate (R01631, EC 1.13.11.3). Catalysed by protocatechuate 3,4-dioxygenase, alpha subunit: CDOO_10605; protocatechuate 3,4-dioxygenase, beta subunit: CDOO_10610.
* Formate <=> CO2. Formate + NAD+ <=> H+ + CO2 + NADH (R00519, EC 1.17.1.9). Catalysed by formate dehydrogenase major subunit: CDOO_05275, CDOO_05280; formate dehydrogenase iron-sulfur subunit: CDOO_05285.
* 4-Hydroxybenzoate <=> 3,4-Dihydroxybenzoate. 4-Hydroxybenzoate + Oxygen + NADPH + H+ <=> 3,4-Dihydroxybenzoate + NADP+ + H2O (R01298, EC 1.14.13.2). Catalysed by p-hydroxybenzoate 3-monooxygenase: CDOO_10590.
* 3-Cresol <=> 2,3-Dihydroxytoluene. 3-Cresol + Oxygen + NADPH + H+ <=> 2,3-Dihydroxytoluene + NADP+ + H2O (R03566, EC 1.14.13.7). Catalysed by phenol 2-monooxygenase (NADPH): CDOO_05295.
* D-Gluconic acid <=> 6-Phospho-D-gluconate. ATP + D-Gluconic acid <=> ADP + 6-Phospho-D-gluconate (R01737, EC 2.7.1.12). Catalysed by gluconokinase: CDOO_10885.
* L-Aspartate 4-semialdehyde <=> (2S,4S)-4-Hydroxy-2,3,4,5-tetrahydrodipicolinate. L-Aspartate 4-semialdehyde + Pyruvate <=> (2S,4S)-4-Hydroxy-2,3,4,5-tetrahydrodipicolinate + H2O (R10147, EC 4.3.3.7). Catalysed by 4-hydroxy-tetrahydrodipicolinate synthase: CDOO_08635.
* 3-Hydroxypimeloyl-CoA <=> 3-Oxopimeloyl-CoA. 3-Hydroxypimeloyl-CoA + NAD+ <=> 3-Oxopimeloyl-CoA + NADH + H+ (R05305, EC 1.1.1.35). Catalysed by 3-hydroxyacyl-CoA dehydrogenase / enoyl-CoA hydratase / 3-hydroxybutyryl-CoA epimerase: CDOO_04705; 3-hydroxyacyl-CoA dehydrogenase: CDOO_04640.
* Xanthine <=> Urate. Xanthine + NAD+ + H2O <=> Urate + NADH + H+ (R02103, EC 1.17.1.4). Catalysed by xanthine dehydrogenase YagR molybdenum-binding subunit: CDOO_01100; xanthine dehydrogenase YagS FAD-binding subunit: CDOO_01105; xanthine dehydrogenase YagT iron-sulfur-binding subunit: CDOO_01110.
* Ammonia <=> L-Glutamine. ATP + L-Glutamate + Ammonia <=> ADP + Orthophosphate + L-Glutamine (R00253, EC 6.3.1.2). Catalysed by glutamine synthetase: CDOO_09700, CDOO_09775.
* Acrylic acid <=> Acrylamide. Acrylic acid + Ammonia <=> Acrylamide + H2O (R05551, EC 3.5.1.4). Catalysed by amidase: CDOO_12715.
* 3'-Phosphoadenylyl sulfate <=> Adenylyl sulfate. 3'-Phosphoadenylyl sulfate + H2O <=> Adenylyl sulfate + Orthophosphate (R00508, EC 3.1.3.7). Catalysed by 3'(2'), 5'-bisphosphate nucleotidase: CDOO_04155; bifunctional oligoribonuclease and PAP phosphatase NrnA: CDOO_08705.
* O-Succinyl-L-homoserine + Hydrogen sulfide <=> L-Homocysteine + Succinate (R01288, EC 2.5.1.48). Catalysed by cystathionine gamma-synthase: CDOO_10715.
* Thiosulfate <=> Sulfite. Thiosulfate + Cyanide ion <=> Sulfite + Thiocyanate (R01931, EC 2.8.1.1). Catalysed by thiosulfate/3-mercaptopyruvate sulfurtransferase: CDOO_03500, CDOO_12115.
* D-Glucose 1-phosphate <=> UDP-glucose. UTP + D-Glucose 1-phosphate <=> Diphosphate + UDP-glucose (R00289, EC 2.7.7.9). Catalysed by UTP--glucose-1-phosphate uridylyltransferase: CDOO_04355.
* UDP-glucose <=> UDP-glucuronate. UDP-glucose + H2O + 2 NAD+ <=> UDP-glucuronate + 2 NADH + 2 H+ (R00286, EC 1.1.1.22). Catalysed by UDPglucose 6-dehydrogenase: CDOO_09950.
* O-Phospho-L-serine <=> L-Serine. O-Phospho-L-serine + H2O <=> L-Serine + Orthophosphate (R00582, EC 3.1.3.3). Catalysed by phosphoserine phosphatase: CDOO_11015.
* Ethanol <=> Acetaldehyde. Ethanol + NADP+ <=> Acetaldehyde + NADPH + H+ (R00746, EC 1.1.1.2). Catalysed by alcohol dehydrogenase (NADP+): CDOO_00675.
* Ethanol <=> Acetaldehyde. Ethanol + NAD+ <=> Acetaldehyde + NADH + H+ (R00754, EC 1.1.1.1). Catalysed by alcohol dehydrogenase, propanol-preferring: CDOO_00295.
* D-Fructose 1-phosphate <=> Glycerone phosphate. D-Fructose 1-phosphate <=> Glycerone phosphate + D-Glyceraldehyde (R02568, EC 4.1.2.13). Catalysed by fructose-bisphosphate aldolase, class II: CDOO_12075.
* beta-D-Glucose <=> beta-D-Glucose 6-phosphate. ATP + beta-D-Glucose <=> ADP + beta-D-Glucose 6-phosphate (R01600, EC 2.7.1.2). Catalysed by glucokinase: CDOO_09535.
* beta-D-Glucose <=> beta-D-Glucose 6-phosphate. Polyphosphate + beta-D-Glucose <=> Polyphosphate + beta-D-Glucose 6-phosphate (R02187, EC 2.7.1.63). Catalysed by polyphosphate glucokinase: CDOO_08360.
* alpha-D-Glucose <=> alpha-D-Glucose 6-phosphate. ATP + alpha-D-Glucose <=> ADP + alpha-D-Glucose 6-phosphate (R01786, EC 2.7.1.2). Catalysed by glucokinase: CDOO_09535.
* alpha-D-Glucose <=> alpha-D-Glucose 6-phosphate. Polyphosphate + alpha-D-Glucose <=> Polyphosphate + alpha-D-Glucose 6-phosphate (R02189, EC 2.7.1.63). Catalysed by polyphosphate glucokinase: CDOO_08360.
* D-Glucose 1-phosphate <=> alpha-D-Glucose 6-phosphate (R00959, EC 5.4.2.2). Catalysed by phosphoglucomutase: CDOO_11115.
* Benzoyl phosphate <=> Benzoate. Benzoyl phosphate + H2O <=> Benzoate + Orthophosphate (R01421, EC 3.6.1.7). Catalysed by acylphosphatase: CDOO_09015.
* D-Glucuronate <=> D-Fructuronate (R01482, EC 5.3.1.12). Catalysed by glucuronate isomerase: CDOO_10870.
* Pyridoxamine <=> Pyridoxal. Pyridoxamine + H2O + Oxygen <=> Pyridoxal + Ammonia + Hydrogen peroxide (R01710, EC 1.4.3.5). Catalysed by pyridoxamine 5'-phosphate oxidase: CDOO_05215.
* Pyridoxine <=> Pyridoxal. Pyridoxine + Oxygen <=> Pyridoxal + Hydrogen peroxide (R01711, EC 1.4.3.5). Catalysed by pyridoxamine 5'-phosphate oxidase: CDOO_05215.
* L-Homoserine <=> O-Phospho-L-homoserine. ATP + L-Homoserine <=> ADP + O-Phospho-L-homoserine (R01771, EC 2.7.1.39). Catalysed by homoserine kinase: CDOO_05865.
* O-Phospho-L-homoserine <=> L-Threonine. O-Phospho-L-homoserine + H2O <=> L-Threonine + Orthophosphate (R01466, EC 4.2.3.1). Catalysed by threonine synthase: CDOO_09745.
* L-Homoserine <=> L-Aspartate 4-semialdehyde. L-Homoserine + NAD+ <=> L-Aspartate 4-semialdehyde + NADH + H+ (R01773, EC 1.1.1.3). Catalysed by homoserine dehydrogenase: CDOO_05860.
* L-Homoserine <=> L-Aspartate 4-semialdehyde. L-Homoserine + NADP+ <=> L-Aspartate 4-semialdehyde + NADPH + H+ (R01775, EC 1.1.1.3). Catalysed by homoserine dehydrogenase: CDOO_05860.
* L-Homoserine <=> O-Succinyl-L-homoserine. Succinyl-CoA + L-Homoserine <=> CoA + O-Succinyl-L-homoserine (R01777, EC 2.3.1.46). Catalysed by homoserine O-acetyltransferase/O-succinyltransferase: CDOO_03330.
* (S)-Lactate <=> Pyruvate. (S)-Lactate + NAD+ <=> Pyruvate + NADH + H+ (R00703, EC 1.1.1.27). Catalysed by L-lactate dehydrogenase: ldh (CDOO_08975).
* D-Mannonate <=> D-Fructuronate. D-Mannonate + NAD+ <=> D-Fructuronate + NADH + H+ (R02454, EC 1.1.1.57). Catalysed by fructuronate reductase: CDOO_10875.
* N-Succinyl-LL-2,6-diaminoheptanedioate <=> LL-2,6-Diaminoheptanedioate. N-Succinyl-LL-2,6-diaminoheptanedioate + H2O <=> Succinate + LL-2,6-Diaminoheptanedioate (R02734, EC 3.5.1.18). Catalysed by succinyl-diaminopimelate desuccinylase: CDOO_05585.
* LL-2,6-Diaminoheptanedioate <=> meso-2,6-Diaminoheptanedioate (R02735, EC 5.1.1.7). Catalysed by diaminopimelate epimerase: CDOO_08505.
* meso-2,6-Diaminoheptanedioate <=> L-Lysine. meso-2,6-Diaminoheptanedioate <=> L-Lysine + CO2 (R00451, EC 4.1.1.20). Catalysed by diaminopimelate decarboxylase: CDOO_05855, CDOO_06475.
* D-Fructose <=> D-Fructose 1-phosphate. Protein N(pi)-phospho-L-histidine + D-Fructose <=> Protein histidine + D-Fructose 1-phosphate (R03232, EC 2.7.1.202). Catalysed by fructose PTS system EIIBC or EIIC component: CDOO_08480.
* 2-Carboxy-2,5-dihydro-5-oxofuran-2-acetate <=> 3-Carboxy-cis,cis-muconate (R03307, EC 5.5.1.2). Catalysed by 3-carboxy-cis,cis-muconate cycloisomerase: CDOO_10600.
* 2-Carboxy-2,5-dihydro-5-oxofuran-2-acetate <=> 2-Oxo-2,3-dihydrofuran-5-acetate. 2-Carboxy-2,5-dihydro-5-oxofuran-2-acetate <=> 2-Oxo-2,3-dihydrofuran-5-acetate + CO2 (R03470, EC 4.1.1.44). Catalysed by 4-carboxymuconolactone decarboxylase: CDOO_10595.
* D-Allose 6-phosphate <=> D-Allulose 6-phosphate (R09030, EC 5.3.1.6). Catalysed by ribose 5-phosphate isomerase B: CDOO_04975, CDOO_10685.
* (2E)-5-Methylhexa-2,4-dienoyl-CoA <=> 3-Hydroxy-5-methylhex-4-enoyl-CoA. (2E)-5-Methylhexa-2,4-dienoyl-CoA + H2O <=> 3-Hydroxy-5-methylhex-4-enoyl-CoA (R08093, EC 4.2.1.17). Catalysed by 3-hydroxyacyl-CoA dehydrogenase / enoyl-CoA hydratase / 3-hydroxybutyryl-CoA epimerase: CDOO_04705.
* 3-Hydroxy-5-methylhex-4-enoyl-CoA <=> 5-Methyl-3-oxo-4-hexenoyl-CoA. 3-Hydroxy-5-methylhex-4-enoyl-CoA + NAD+ <=> 5-Methyl-3-oxo-4-hexenoyl-CoA + NADH + H+ (R08094, EC 1.1.1.35). Catalysed by 3-hydroxyacyl-CoA dehydrogenase / enoyl-CoA hydratase / 3-hydroxybutyryl-CoA epimerase: CDOO_04705.
* O-Phospho-L-serine <=> 3-Phosphonooxypyruvate. O-Phospho-L-serine + 2-Oxoglutarate <=> 3-Phosphonooxypyruvate + L-Glutamate (R04173, EC 2.6.1.52). Catalysed by phosphoserine aminotransferase: CDOO_04085.
* 2,3,4,5-Tetrahydrodipicolinate <=> (2S,4S)-4-Hydroxy-2,3,4,5-tetrahydrodipicolinate. 2,3,4,5-Tetrahydrodipicolinate + NAD+ + H2O <=> (2S,4S)-4-Hydroxy-2,3,4,5-tetrahydrodipicolinate + NADH + H+ (R04198, EC 1.17.1.8). Catalysed by 4-hydroxy-tetrahydrodipicolinate reductase: CDOO_08645.
* 2,3,4,5-Tetrahydrodipicolinate <=> (2S,4S)-4-Hydroxy-2,3,4,5-tetrahydrodipicolinate. 2,3,4,5-Tetrahydrodipicolinate + NADP+ + H2O <=> (2S,4S)-4-Hydroxy-2,3,4,5-tetrahydrodipicolinate + NADPH + H+ (R04199, EC 1.17.1.8). Catalysed by 4-hydroxy-tetrahydrodipicolinate reductase: CDOO_08645.
* 2,3,4,5-Tetrahydrodipicolinate <=> N-Succinyl-2-L-amino-6-oxoheptanedioate. Succinyl-CoA + 2,3,4,5-Tetrahydrodipicolinate + H2O <=> CoA + N-Succinyl-2-L-amino-6-oxoheptanedioate (R04365, EC 2.3.1.117). Catalysed by 2,3,4,5-tetrahydropyridine-2,6-dicarboxylate N-succinyltransferase: CDOO_05570, CDOO_05580.
* N-Succinyl-LL-2,6-diaminoheptanedioate <=> N-Succinyl-2-L-amino-6-oxoheptanedioate. N-Succinyl-LL-2,6-diaminoheptanedioate + 2-Oxoglutarate <=> N-Succinyl-2-L-amino-6-oxoheptanedioate + L-Glutamate (R04475, EC 2.6.1.17). Catalysed by acetylornithine/N-succinyldiaminopimelate aminotransferase: argD (CDOO_06905).
* trans-3-Chloro-2-propene-1-ol <=> trans-3-Chloroallyl aldehyde. trans-3-Chloro-2-propene-1-ol + NAD+ <=> trans-3-Chloroallyl aldehyde + NADH + H+ (R05233, EC 1.1.1.1). Catalysed by alcohol dehydrogenase, propanol-preferring: CDOO_00295.
* cis-3-Chloro-2-propene-1-ol <=> cis-3-Chloroallyl aldehyde. cis-3-Chloro-2-propene-1-ol + NAD+ <=> cis-3-Chloroallyl aldehyde + NADH + H+ (R05234, EC 1.1.1.1). Catalysed by alcohol dehydrogenase, propanol-preferring: CDOO_00295.
* 1-Hydroxymethylnaphthalene <=> 1-Naphthaldehyde. 1-Hydroxymethylnaphthalene + NAD+ <=> 1-Naphthaldehyde + NADH + H+ (R06917, EC 1.1.1.1). Catalysed by alcohol dehydrogenase, propanol-preferring: CDOO_00295.
* (2-Naphthyl)methanol <=> 2-Naphthaldehyde. (2-Naphthyl)methanol + NAD+ <=> 2-Naphthaldehyde + NADH + H+ (R06927, EC 1.1.1.1). Catalysed by alcohol dehydrogenase, propanol-preferring: CDOO_00295.
* 2-Phenylacetamide <=> Phenylacetic acid. 2-Phenylacetamide + H2O <=> Phenylacetic acid + Ammonia (R02540, EC 3.5.1.4). Catalysed by amidase: CDOO_12715.
* Benzamide <=> Benzoate. Benzamide + H2O <=> Benzoate + Ammonia (R05590, EC 3.5.1.4). Catalysed by amidase: CDOO_12715.
* Methanesulfonic acid <=> Sulfite. Methanesulfonic acid + Reduced FMN + Oxygen <=> FMN + Sulfite + H2O + Formaldehyde (R10206, EC 1.14.14.34, 1.14.14.5). Catalysed by FMN reductase: CDOO_07890; alkanesulfonate monooxygenase: CDOO_00045.
* 2-Aminoethylphosphonate <=> Phosphonoacetaldehyde. 2-Aminoethylphosphonate + Oxygen + H2O <=> Phosphonoacetaldehyde + Ammonia + Hydrogen peroxide (R13389, EC 1.5.3.27). Catalysed by 2-(methylaminoethyl)phosphonate oxidase: CDOO_05310.

The pathway described above: Microbial metabolism in diverse environments - Corynebacterium doosanense
KEGG pathway cdo01120

Modules complete in this genome
* Pentose phosphate pathway (Pentose phosphate cycle) (M00004)
* Pentose phosphate pathway, oxidative phase, glucose-6P => ribulose-5P (M00006)
* Pentose phosphate pathway, non-oxidative phase, fructose-6P => ribose-5P (M00007)
* Phosphate acetyltransferase-acetate kinase pathway, acetyl-CoA => acetate (M00579)
* CAM (Crassulacean acid metabolism), dark (M00168)
* Methylcitrate cycle (M00982)

Related pathways
* Glycolysis / Gluconeogenesis; Citrate cycle (TCA cycle); Pentose phosphate pathway; Fructose and mannose metabolism; Purine metabolism; Glycine, serine and threonine metabolism; Lysine biosynthesis; Lysine degradation; Tyrosine metabolism; Phenylalanine metabolism; Benzoate degradation; Inositol phosphate metabolism; Pyruvate metabolism; Chloroalkane and chloroalkene degradation; Naphthalene degradation; Aminobenzoate degradation; Glyoxylate and dicarboxylate metabolism; Styrene degradation; Methane metabolism; Carbon fixation by Calvin cycle; Other carbon fixation pathways; Vitamin B6 metabolism; Nicotinate and nicotinamide metabolism; Pinene, camphor and geraniol degradation; Nitrogen metabolism; Sulfur metabolism; Caprolactam degradation
